azospira_genomic (mishakula-group/community_sampling): L-arginine biosynthesis IV (archaebacteria)
Organism: an organism or community that the file does not name
5 reactions and 4 genes.
The model file names no subsystems; reactions are grouped by the subsystem or pathway that their identifiers have in BiGG, VMH, KEGG or MetaCyc, so a group may be only a fragment of its pathway.

reaction | equation | compartment | EC | gene rule | PMID
hydrogen-carbonate:L-glutamine amido-ligase (ADP-forming, carbamate-phosphorylating) | H2O0 [oryzae_c] + 2 ATP0 [oryzae_c] + L-Glutamine0 [oryzae_c] + H2CO30 [oryzae_c] + 0.01 oryzae_CBPS_oryzae_c upper bound [fraction_reaction] -> Phosphate0 [oryzae_c] + 2 H+0 [oryzae_c] + 2 ADP0 [oryzae_c] + L-Glutamate0 [oryzae_c] + Carbamoylphosphate0 [oryzae_c] | several | 6.3.5.5, 2.7.2.9 | oryzae_NC_016616_1_3281419_3278219 and oryzae_NC_016616_1_3282553_3281447 | -
Carbamoyl-phosphate:L-ornithine carbamoyltransferase | Carbamoylphosphate0 [oryzae_c] + Ornithine0 [oryzae_c] + 0.01 oryzae_OCBT_oryzae_c upper bound [fraction_reaction] -> Phosphate0 [oryzae_c] + H+0 [oryzae_c] + Citrulline0 [oryzae_c] | several | 2.1.3.3 | - | -
L-Citrulline:L-aspartate ligase (AMP-forming) | ATP0 [oryzae_c] + L-Aspartate0 [oryzae_c] + Citrulline0 [oryzae_c] + 0.01 oryzae_rxn01434_oryzae_c0_oryzae_c upper bound [fraction_reaction] -> PPi0 [oryzae_c] + 2 H+0 [oryzae_c] + AMP0 [oryzae_c] + L-Argininosuccinate0 [oryzae_c] | several | 6.3.4.5 | oryzae_NC_016616_1_3489812_3488637 | -
2-(Nomega-L-arginino)succinate arginine-lyase (fumarate-forming) | L-Argininosuccinate0 [oryzae_c] + 0.01 oryzae_rxn00802_oryzae_c0_oryzae_c upper bound [fraction_reaction] <-> Fumarate0 [oryzae_c] + L-Arginine0 [oryzae_c] + 0.01 oryzae_rxn00802_oryzae_c0_oryzae_c lower bound [fraction_reaction] | several | 4.3.2.1 | oryzae_NC_016616_1_109168_110523 | -
R07641 | NH30 [oryzae_c] + 2 ATP0 [oryzae_c] + H2CO30 [oryzae_c] + 0.01 oryzae_CBPSam_oryzae_c upper bound [fraction_reaction] -> Phosphate0 [oryzae_c] + 2 H+0 [oryzae_c] + 2 ADP0 [oryzae_c] + Carbamoylphosphate0 [oryzae_c] | several | 6.3.5.5, 2.7.2.9 | oryzae_NC_016616_1_3281419_3278219 and oryzae_NC_016616_1_3282553_3281447 | -